Glycolysis / Gluconeogenesis in Mycoplasma gallisepticum NC95_13295-2-2P
Subsystem of Path2Models BMID000000142431, a genome-scale metabolic model of Mycoplasma gallisepticum NC95_13295-2-2P. It holds 23 reactions and 16 genes.
The model assigns no subsystems; reactions are grouped by the KEGG pathway of their KEGG reaction, so a group may be only a fragment of its pathway. Arrows are two-way because the pipeline did not curate directions.

1. D-fructose-1,6-bisphosphate D-glyceraldehyde-3-phosphate-lyase (glycerone-phosphate-forming) (MNXR2184_i), EC 4.1.2.13
   D-fructofuranose 1,6-bisphosphate(4-) <=> D-glyceraldehyde 3-phosphate + glycerone phosphate  (intracellular)
   Genes: HFMG95NCA_5037
   KEGG R01068, R01070

2. D-glyceraldehyde-3-phosphate:NAD+ oxidoreductase (phosphorylating) (MNXR2549_i), EC 1.2.1.12, 1.2.1.13, 1.2.1.59
   H(+) + NADH(2-) + 3-phosphonato-D-glyceroyl phosphate(4-) <=> D-glyceraldehyde 3-phosphate + NAD(+) + phosphate  (intracellular)
   Genes: HFMG95NCA_2355 or HFMG95NCA_4317
   KEGG R01061

3. D-glyceraldehyde-3-phosphate aldose-ketose-isomerase (MNXR5115_i), EC 5.3.1.1
   glycerone phosphate <=> D-glyceraldehyde 3-phosphate  (intracellular)
   Genes: HFMG95NCA_4438
   KEGG R01015

4. D-glyceraldehyde-3-phosphate:NADP+ oxidoreductase (phosphorylating) (MNXR2550_i), EC 1.2.1.13, 1.2.1.59
   H(+) + 3-phosphonato-D-glyceroyl phosphate(4-) + NADPH <=> NADP(+) + D-glyceraldehyde 3-phosphate + phosphate  (intracellular)
   Genes: HFMG95NCA_2355 or HFMG95NCA_4317
   KEGG R01063

5. (S)-Lactate:NAD+ oxidoreductase (MNXR3215_i), EC 1.1.1.27
   H(+) + NADH(2-) + pyruvate <=> (S)-lactate + NAD(+)  (intracellular)
   Genes: HFMG95NCA_0475
   KEGG R00703

6. enzyme N6-(dihydrolipoyl)lysine:NAD+ oxidoreductase (MNXR60456_i), EC 1.8.1.4
   H(+) + NADH(2-) + Enzyme N6-(lipoyl)lysine <=> dihydrolipoylprotein + NAD(+)  (intracellular)
   Genes: HFMG95NCA_3605 or HFMG95NCA_3609 or HFMG95NCA_3615 or HFMG95NCA_3621
   KEGG R07618

7. acetyl-CoA:enzyme N6-(dihydrolipoyl)lysine S-acetyltransferase (MNXR15075_i), EC 2.3.1.12
   dihydrolipoylprotein + acetyl-CoA(4-) <=> CoA + [Dihydrolipoyllysine-residue acetyltransferase] S-acetyldihydrolipoyllysine  (intracellular)
   Genes: HFMG95NCA_3609 or HFMG95NCA_3605 or HFMG95NCA_3615 or HFMG95NCA_3621
   KEGG R02569

8. R03270 (MNXR59470_i), EC 1.2.4.1
   H(+) + [Dihydrolipoyllysine-residue acetyltransferase] S-acetyldihydrolipoyllysine + Thiamine diphosphate <=> 2-Hydroxyethyl-ThPP + Enzyme N6-(lipoyl)lysine  (intracellular)
   Genes: HFMG95NCA_3615 or HFMG95NCA_3621 or HFMG95NCA_3605 or HFMG95NCA_3609
   KEGG R03270

9. pyruvate:thiamin diphosphate acetaldehydetransferase (decarboxylating) (MNXR59103_i), EC 1.2.4.1, 2.2.1.6, 4.1.1.1
   H(+) + H(+) + pyruvate + Thiamine diphosphate <=> CO(2) + 2-Hydroxyethyl-ThPP  (intracellular)
   Genes: HFMG95NCA_3615 or HFMG95NCA_3621 or HFMG95NCA_3605 or HFMG95NCA_3609
   KEGG R00014

10. pyruvate:ferredoxin 2-oxidoreductase (CoA-acetylating) (MNXR56605_i), EC 1.2.7.-, 1.2.7.1
   H(+) + CO(2) + reduced ferredoxin + acetyl-CoA(4-) <=> CoA + oxidized ferredoxin + pyruvate  (intracellular)
   Genes: HFMG95NCA_3605 or HFMG95NCA_3609 or HFMG95NCA_3615 or HFMG95NCA_3621
   KEGG R01196

11. ATP:pyruvate 2-O-phosphotransferase (MNXR4545_i), EC 2.7.1.40
   pyruvate + ATP <=> H(+) + ADP + phosphoenolpyruvate  (intracellular)
   Genes: HFMG95NCA_3589
   KEGG R00200

12. 2-phospho-D-glycerate hydro-lyase (phosphoenolpyruvate-forming) (MNXR1898_i), EC 4.2.1.11
   H2O + phosphoenolpyruvate <=> 2-phospho-D-glycerate  (intracellular)
   Genes: HFMG95NCA_3818
   KEGG R00658

13. 2-Phospho-D-glycerate 2,3-phosphomutase (MNXR4195_i), EC 5.4.2.1, 5.4.2.4
   3-phospho-D-glycerate <=> 2-phospho-D-glycerate  (intracellular)
   Genes: HFMG95NCA_4432
   KEGG R01518

14. ATP:D-fructose-6-phosphate 1-phosphotransferase (MNXR39694_i), EC 2.7.1.11
   H(+) + D-fructofuranose 1,6-bisphosphate(4-) + ADP <=> ATP + beta-D-fructofuranose 6-phosphate(2-)  (intracellular)
   Genes: HFMG95NCA_3592
   KEGG R00756, R04779

15. alpha-D-Glucose 6-phosphate ketol-isomerase (MNXR35757_i), EC 5.3.1.9
   beta-D-fructofuranose 6-phosphate(2-) <=> alpha-D-glucose 6-phosphate(2-)  (intracellular)
   Genes: HFMG95NCA_4885
   KEGG R02740

16. Protein-N(pai)-phosphohistidine:sugar N(pai)-phosphotransferase (MNXR15133_i), EC 2.7.1.69
   2 H(+) + alpha-D-glucose 6-phosphate(2-) + Protein histidine <=> D-glucopyranose + Protein N(pi)-phospho-L-histidine  (intracellular)
   Genes: HFMG95NCA_0997
   KEGG R02738

17. Protein-N(pai)-phosphohistidine:sugar N(pai)-phosphotransferase (MNXR15929_i), EC 2.7.1.69
   2 H(+) + arbutin 6-phosphate + Protein histidine <=> hydroquinone O-beta-D-glucopyranoside + Protein N(pi)-phospho-L-histidine  (intracellular)
   Genes: HFMG95NCA_0997
   KEGG R05132

18. Protein-N(pai)-phosphohistidine:sugar N(pai)-phosphotransferase (MNXR59641_i), EC 2.7.1.69
   2 H(+) + salicin-6-phosphate + Protein histidine <=> salicin + Protein N(pi)-phospho-L-histidine  (intracellular)
   Genes: HFMG95NCA_0997
   KEGG R04394

19. alpha-D-Glucose 6-phosphate ketol-isomerase (MNXR6501_i), EC 5.1.3.15, 5.3.1.9
   alpha-D-glucose 6-phosphate(2-) <=> beta-D-glucose 6-phosphate(2-)  (intracellular)
   Genes: HFMG95NCA_4885
   KEGG R02739

20. D-glucose-6-phosphate aldose-ketose-isomerase (MNXR31472_i), EC 5.3.1.9
   beta-D-fructofuranose 6-phosphate(2-) <=> beta-D-glucose 6-phosphate(2-)  (intracellular)
   Genes: HFMG95NCA_4885
   KEGG R00771, R03321

21. D-Fructose-1,6-bisphosphate 1-phosphohydrolase (MNXR39683_i), EC 3.1.3.11
   H2O + D-fructofuranose 1,6-bisphosphate(4-) <=> beta-D-fructofuranose 6-phosphate(2-) + phosphate  (intracellular)
   Genes: HFMG95NCA_3592
   KEGG R00762, R04780

22. ADP:D-fructose-6-phosphate 1-phosphotransferase (MNXR39702_i), EC 2.7.1.146
   H(+) + AMP + D-fructofuranose 1,6-bisphosphate(4-) <=> ADP + beta-D-fructofuranose 6-phosphate(2-)  (intracellular)
   Genes: HFMG95NCA_3592
   KEGG R05805, R09084

23. ATP:3-phospho-D-glycerate 1-phosphotransferase (MNXR4189_i), EC 2.7.2.3
   3-phosphonato-D-glyceroyl phosphate(4-) + ADP <=> 3-phospho-D-glycerate + ATP  (intracellular)
   Genes: HFMG95NCA_2360
   KEGG R01512